1262761.0 (lanl/friendlyNets): Exchange and demand reactions
Organism: Butyrivibrio sp. CAG:318
71 reactions.

Boundary reactions, extracellular space, both ways: L-methionine R-oxide; Pb; Salicin; L-Proline; Na+; Cd2+; Cbl; GLUM; D-Fructose; L-Glutamate; H+; Ca2+; Cu2+; L-Leucine; D-Mannitol; chromate; NH3; Maltose; K+; Phosphate; L-Methionine; Zn2+; Sucrose; Dulcose; Spermidine; Xylose; D-Methionine; N-Acetyl-D-glucosamine; Ursin; Putrescine; Riboflavin; Sorbitol; D-Mannose; Fe2+; fe3; Co2+; L-Methionine S-oxide; Hg2+; D-Glucose; TRHL; Mg; Sulfate; L-Isoleucine; BIOT; Vitamin B12; Uracil; L-Valine; Thiamin; Calomide; H2O; CO2; Enterobactin; Fe-enterochlin.
Boundary reactions, cytosol, leaves the system: Biomass; glycogen(n-1); S-Adenosyl-4-methylthio-2-oxobutanoate.
Boundary reactions, extracellular space, enters the system: L-Lysine; NADP; Mn2+; Deoxyadenosine; Folate; Nicotinamide ribonucleotide; Adenosine; GSH; Ala-His; 8-Amino-7-oxononanoate; Heme; Dephospho-CoA; Cl-; 1,2-Diacyl-sn-glycerol dioctadecanoyl.
Boundary reactions, extracellular space, leaves the system: 7-8-Diaminononanoate.